Exchange and demand reactions in Borrelia crocidurae str. Achema
Subsystem of 1155096.3 (emmamglass/PATHGENN), a genome-scale metabolic model of Borrelia crocidurae str. Achema. It holds 55 reactions.

Boundary reactions, extracellular, both ways: methanesulfonate; D-Fructose; Pyridoxol; K+; Trithionate; 3-Oxalomalate; L-Tyrosine; Mn2+; Cl-; Riboflavin; Oxalate; Sulfate; L-Tryptophan; Citrulline; L-Valine; L-Methionine; Fe2+; Na+; Co2+; Ca2+; L-Cysteine; L-Leucine; Thiamin; Nitrate; Mg; L-Threonine; Nicotinamide; L-Proline; L-Histidine; L-Alanine; Deoxycytidine; Phosphate; Malonate; Folate; Deoxyadenosine; Oxaloacetate; BIOT; PAN; L-Asparagine; L-Phenylalanine; 2-Oxoglutarate; H+; H2O; Nitrite; Menaquinol 8; L-Arginine; L-Aspartate; L-Glutamine; L-Glutamate; Glycine; L-Isoleucine; L-Lysine; L-Serine; D-Glucose.

Boundary reactions, cytosol, leaves the system: Biomass.